One subsystem of blankName (saracardoso/Metabolic_Models), a genome-scale metabolic model of Homo sapiens: 16 reactions and 9 genes.

- H+ + lanosterol + NADPH → 24,25-dihydrolanosterol + NADP+ in the cytosol. MAR01535 (EC 1.3.1.72), encoded by DHCR24.
- 24,25-dihydrolanosterol + H+ + NADPH + O2 → 4,4-dimethyl-14alpha-hydroxymethyl-5alpha-cholesta-8-en-3beta-ol + H2O + NADP+ in the cytosol. MAR01536 (EC 1.14.13.70), encoded by CYP51A1.
- 4,4-dimethyl-14alpha-hydroxymethyl-5alpha-cholesta-8-en-3beta-ol + H+ + NADPH + O2 → 4,4-dimethyl-14alpha-formyl-5alpha-cholesta-8-en-3beta-ol + 2 H2O + NADP+ in the cytosol. MAR01538 (EC 1.14.13.70), encoded by CYP51A1.
- 4,4-dimethyl-14alpha-formyl-5alpha-cholesta-8-en-3beta-ol + NADPH + O2 → 4,4-dimethyl-5alpha-cholesta-8,14-dien-3-beta-ol + formate + H2O + NADP+ in the cytosol. MAR01539 (EC 1.14.13.70), encoded by CYP51A1.
- 4,4-dimethyl-5alpha-cholesta-8,14-dien-3-beta-ol + H+ + NADPH → 4,4-dimethyl-5alpha-cholesta-8-en-3-beta-ol + NADP+ in the cytosol. MAR01540 (EC 1.3.1.70), encoded by LBR or TM7SF2. PMID 11111101.
- 4,4-dimethyl-5alpha-cholesta-8-en-3-beta-ol + H+ + NADPH + O2 → 4alpha-hydroxymethyl-4beta-methyl-5alpha-cholesta-8-en-3beta-ol + H2O + NADP+ in the cytosol. MAR01543 (EC 1.14.13.72), encoded by MSMO1 or FAXDC2.
- 4alpha-hydroxymethyl-4beta-methyl-5alpha-cholesta-8-en-3beta-ol + H+ + NADPH + O2 → 4alpha-formyl-4beta-methyl-5alpha-cholesta-8-en-3beta-ol + 2 H2O + NADP+ in the cytosol. MAR01544 (EC 1.14.13.72), encoded by MSMO1 or FAXDC2.
- 4alpha-formyl-4beta-methyl-5alpha-cholesta-8-en-3beta-ol + H+ + NADPH + O2 → 4alpha-carboxy-4beta-methyl-5alpha-cholesta-8-en-3beta-ol + H2O + NADP+ in the cytosol. MAR01545 (EC 1.14.13.72), encoded by MSMO1 or FAXDC2.
- 4alpha-carboxy-4beta-methyl-5alpha-cholesta-8-en-3beta-ol + NADP+ → 4alpha-methyl-5alpha-cholesta-8-en-3-one + CO2 + H+ + NADPH in the cytosol. MAR01546 (EC 1.1.1.170), encoded by NSDHL.
- 4alpha-methyl-5alpha-cholesta-8-en-3-one + H+ + NADPH → 4alpha-methyl-cholesta-8-enol + NADP+ in the cytosol. MAR01547 (EC 1.1.1.270), encoded by HSD17B7.
- 4alpha-methyl-cholesta-8-enol + H+ + NADPH + O2 → 4alpha-hydroxymethyl-5alpha-cholesta-8-en-3beta-ol + H2O + NADP+ in the cytosol. MAR01548 (EC 1.14.13.72), encoded by MSMO1 or FAXDC2.
- 4alpha-hydroxymethyl-5alpha-cholesta-8-en-3beta-ol + H+ + NADPH + O2 → 4alpha-formyl-5alpha-cholesta-8-en-3beta-ol + 2 H2O + NADP+ in the cytosol. MAR01549 (EC 1.14.13.72), encoded by MSMO1 or FAXDC2.
- 4alpha-formyl-5alpha-cholesta-8-en-3beta-ol + H+ + NADPH + O2 → 4alpha-carboxy-5alpha-cholesta-8-en-3beta-ol + H2O + NADP+ in the cytosol. MAR01550 (EC 1.14.13.72), encoded by MSMO1 or FAXDC2.
- 4alpha-carboxy-5alpha-cholesta-8-en-3beta-ol + NADP+ → 5alpha-cholesta-8-en-3-one + CO2 + H+ + NADPH in the cytosol. MAR01551 (EC 1.1.1.170), encoded by NSDHL.
- 5alpha-cholesta-8-en-3-one + H+ + NADPH → cholestenol + NADP+ in the cytosol. MAR01552 (EC 1.1.1.270), encoded by HSD17B7.
- cholestenol → lathosterol in the cytosol. MAR01553 (EC 5.3.3.5), encoded by EBP. PMID 11111101, 12133002, 4475632, 5810070.

Subsystem: Cholesterol biosynthesis 3 (Kandustch-Russell pathway)